Alternate Carbon Metabolism in an organism or community that the file does not name
Subsystem of iEZ481_Citrate-MOPS (JuBiotech/Supplement_to_Heinzel_et_al._MaxEnt_2024), a genome-scale metabolic model of an organism or community that the file does not name. It holds 26 reactions and 24 genes.

reaction | equation | compartment | EC | gene rule | PMID
gpsA | h + dhap + nadph -> nadp + glyc3p | cytoplasm | - | gpsA | -
pmmA | man1p <-> man6p | cytoplasm | - | pmmA | -
manA | man6p <-> f6p | cytoplasm | - | manA | -
glpK | atp + glyc -> adp + glyc3p | cytoplasm | - | glpK | -
scrB | h2o + suc6p -> g6p + fru | cytoplasm | - | scrB | -
iolC | atp + fru -> h + adp + f6p | cytoplasm | - | iolC | -
otsA | g6p + udpg <-> udp + tre6p | cytoplasm | - | otsA | -
otsB | h2o + tre6p <-> 3 h + pi + tre | cytoplasm | - | otsB | -
pmmB | g1p <-> g6p | cytoplasm | - | pmmB | -
pfkB | atp + f1p <-> adp + fdp | cytoplasm | - | pfkB | -
adhA | h + nadh + acald <-> nad + etoh | cytoplasm | - | adhA | -
dhaS_1 | h2o + nad + acald -> 2 h + nadh + ac | cytoplasm | - | dhaS_1 | -
nagA | h2o + acgam6p <-> ac + gam6p | cytoplasm | - | nagA | -
nagB | h2o + gam6p -> f6p + nh3 | cytoplasm | - | nagB | -
rbsK1 | atp + rib-D <-> h + adp + r5p | cytoplasm | - | rbsK1 | -
r2_7_1_6 | atp + gal <-> h + adp + gal1p | cytoplasm | - | r2_7_1_6 | -
galE | udpg <-> udpgal | cytoplasm | - | galE | -
gntK | atp + glcn <-> h + adp + 6pgc | cytoplasm | - | gntK | -
prpDBC | oaa + ppa -> pyr + suc | cytoplasm | - | prpDBC | -
gam2gam6p | atp + gam -> adp + gam6p | cytoplasm | - | - | - Closed in the default model.
aradh | nad + ara -> h + nadh + xyl-D | cytoplasm | - | adradh | - Closed in the default model.
xylB | atp + xyl-D -> h + adp + xu5p-D | cytoplasm | - | xylB | -
glgC | atp + g1p -> ppi + adpglc | cytoplasm | - | glgC | - Closed in the default model.
glgA | adpglc -> adp + glycogen | cytoplasm | - | glgA | -
glgP1 | pi + glycogen -> g1p | cytoplasm | - | glgP2 | -
Boundary reactions, cytoplasm, closed by default: glycogen.